Valine, leucine and isoleucine biosynthesis in Candidatus Methanomassiliicoccus intestinalis (metagenomic species pangenome msp_0896)
Subsystem of Gut microbiome atlas model msp_0896, a genome-scale metabolic model of Candidatus Methanomassiliicoccus intestinalis (metagenomic species pangenome msp_0896). It holds 13 reactions.
The model file names no subsystems; reactions are grouped by the subsystem or pathway that their identifiers have in BiGG, VMH, KEGG or MetaCyc, so a group may be only a fragment of its pathway.

1. rxn00735, EC 1.1.1.85
   NADH + CO2 + 2-Oxobutyrate ⇌ NAD + D-erythro-3-Methylmalate  (cytosol)

2. rxn02751
   H2O + Citraconate ⇌ D-erythro-3-Methylmalate  (cytosol)

3. L-Valine:pyruvate aminotransferase, EC 2.6.1.66
   Pyruvate + L-Valine ⇌ L-Alanine + 3-Methyl-2-oxobutanoate  (cytosol)

4. 3-Carboxy-3-hydroxy-4-methylpentanoate 3-methyl-2-oxobutanoate-lyase, EC 2.3.3.13, 4.1.3.12
   H2O + Acetyl-CoA + 3-Methyl-2-oxobutanoate → CoA + H+ + 2-Isopropylmalate  (cytosol)

5. 2-Isopropylmalate hydro-lyase, EC 4.2.1.33
   2-Isopropylmalate ⇌ H2O + 2-Isopropylmaleate  (cytosol)

6. 3-Isopropylmalate hydro-lyase, EC 4.2.1.33
   3-Isopropylmalate ⇌ H2O + 2-Isopropylmaleate  (cytosol)

7. (R)-2-Methylmalate hydro-lyase, EC 4.2.1.35
   D-Citramalate ⇌ H2O + Citraconate  (cytosol)

8. 3-Isopropylmalate:NAD+ oxidoreductase, EC 1.1.1.85
   NAD + 3-Isopropylmalate ⇌ NADH + H+ + 2-isopropyl-3-oxosuccinate  (cytosol)

9. (R)-2,3-Dihydroxy-3-methylbutanoate:NADP+ oxidoreductase, EC 1.1.1.86
   NADPH + H+ + 2-Oxo-3-hydroxyisovalerate → NADP + 2,3-Dihydroxy-isovalerate  (cytosol)

10. 2-aceto-2-hydroxybutanoate synthase, EC 4.1.3.18
   Pyruvate + H+ + 2-Oxobutyrate → CO2 + 2-Aceto-2-hydroxybutanoate  (cytosol)

11. (S)-2-Aceto-2-hydroxybutanoate:NADP+ oxidoreductase (isomerizing), EC 1.1.1.86, 5.4.99.3
   2-Aceto-2-hydroxybutanoate ⇌ (R)-3-Hydroxy-3-methyl-2-oxopentanoate  (cytosol)

12. (R)-2,3-Dihydroxy-3-methylpentanoate:NADP+ oxidoreductase, EC 1.1.1.86
   NADPH + H+ + (R)-3-Hydroxy-3-methyl-2-oxopentanoate → NADP + 2,3-Dihydroxy-3-methylvalerate  (cytosol)

13. (R)-2,3-Dihydroxy-3-methylpentanoate hydro-lyase, EC 4.2.1.9
   2,3-Dihydroxy-3-methylvalerate → H2O + 3MOP  (cytosol)